glycine biosynthesis II in Bacteroides intestinalis CAG:315
Subsystem of 1263048.0 (lanl/friendlyNets), a genome-scale metabolic model of Bacteroides intestinalis CAG:315. It holds 3 reactions.
The model file names no subsystems; reactions are grouped by the subsystem or pathway that their identifiers have in BiGG, VMH, KEGG or MetaCyc, so a group may be only a fragment of its pathway.

reaction | equation | compartment | EC | gene rule | PMID
RXN-8629 | DIHYDROLIPOYL-GCVH + NAD -> PROTEIN-LIPOYLLYSINE + NADH + H+ | cytosol | 1.8.1.4 | - | -
glycine:H-protein-lipoyllysine oxidoreductase (decarboxylating, acceptor-amino-methylating) | Glycine + H+ + PROTEIN-LIPOYLLYSINE -> CO2 + AMINOMETHYLDIHYDROLIPOYL-GCVH | cytosol | 1.4.4.2 | - | -
[protein]-8-S-aminomethyldihydrolipoyllysine:tetrahydrofolate aminomethyltransferase (ammonia-forming) | AMINOMETHYLDIHYDROLIPOYL-GCVH + Tetrahydrofolate -> NH3 + 5-10-Methylenetetrahydrofolate + DIHYDROLIPOYL-GCVH | cytosol | 2.1.2.10 | - | -